One subsystem of 727.972 (emmamglass/PATHGENN), a genome-scale metabolic model of Haemophilus influenzae: 5 reactions and 7 genes.
The model file names no subsystems; reactions are grouped by the subsystem or pathway that their identifiers have in BiGG, VMH, KEGG or MetaCyc, so a group may be only a fragment of its pathway.
The model names genes by KEGG entries, such as hif:HIBPF_11410. These are probably homologs, not this organism's own genes.

1. Udp-N-Acetylmuramoyl-L-Alanyl-D-Glutamyl-L-Lysine:Alanyl-D-Alanine Ligase (Adp-Forming), EC 6.3.2.10
   UDP-N-acetylmuramoyl-L-alanyl-D-glutamyl-L-lysine + ATP + Ala-Ala ⇌ UDP-N-acetylmuramoyl-L-alanyl-D-glutamyl-L-lysyl-D-alanyl-D-alanine + ADP + Phosphate + H+  (cytosol)
   Genes: hif:HIBPF_11410 or kim:G3T16_04170 or halk:CUU95_12670 or hmo:HM1_1592

2. Udpmurac(Oyl-L-Ala-D-Gamma-Glu-L-Lys-D-Ala-D-Ala):Undecaprenyl-Phosphate Phospho-N-Acetylmuramoyl-Pentapeptide-Transferase, EC 2.7.8.13
   UDPMurAc(oyl-L-Ala-D-gamma-Glu-L-Lys-D-Ala-D-Ala) + Undecaprenylphosphate ⇌ MurAc(oyl-L-Ala-D-gamma-Glu-L-Lys-D-Ala-D-Ala)-diphospho- undecaprenol + UMP  (cytosol)
   Genes: hiq:CGSHiGG_09335

3. Udp-N-Acetylmuramoyl-L-Alanyl-Gamma-D-Glutamyl-Meso-2,6-Diaminopimeloyl-D-Alanyl-D-Alanine:Undecaprenyl-Phosphate Phospho-N-Acetylmuramoyl-Pentapeptide-Transferase, EC 2.7.8.13
   Undecaprenylphosphate + UDP-N-acetylmuramoyl-L-alanyl-D-glutamyl-6-carboxy-L-lysyl-D-alanyl- D-alanine ⇌ Undecaprenyl-diphospho-N-acetylmuramoyl-L-alanyl-D-glutamyl-meso-2-6-diaminopimeloyl-D-alanyl-D-alanine + UMP  (cytosol)
   Genes: hiq:CGSHiGG_09335

4. Udp-N-Acetyl-D-Glucosamine:Undecaprenyl-Diphospho-N-Acetylmuramoyl-L-Alanyl-Gamma-D-Glutamyl-Meso-2,6-Diaminopimeloyl-D-Alanyl-D-Alanine 4-Beta-N-Acetylglucosaminlytransferase, EC 2.4.1.227
   Undecaprenyl-diphospho-N-acetylmuramoyl-L-alanyl-D-glutamyl-meso-2-6-diaminopimeloyl-D-alanyl-D-alanine + UDP-N-acetylglucosamine ⇌ Undecaprenyl-diphospho-N-acetylmuramoyl--N-acetylglucosamine-L-ala-D-glu-meso-2-6-diaminopimeloyl-D-ala-D-ala + UDP  (cytosol)
   Genes: hif:HIBPF_11370 or lxy:O159_16300

5. Udp-N-Acetyl-D-Glucosamine:N-Acetyl-Alpha-D-Muramyl(Oyl-L-Ala-Gamma-D-Glu-L-Lys-D-Ala-D-Ala)-Diphosphoundecaprenol 4-Beta-N-Acetylglucosaminlytransferase, EC 2.4.1.227
   UDP-N-acetylglucosamine + MurAc(oyl-L-Ala-D-gamma-Glu-L-Lys-D-Ala-D-Ala)-diphospho- undecaprenol ⇌ Undecaprenyl-diphospho-N-acetylmuramoyl-(N-acetylglucosamine)-L-alanyl-gamma-D-glutamyl-L-lysyl-D-alanyl-D-alanine + UDP  (cytosol)
   Genes: hif:HIBPF_11370 or lxy:O159_16300

Genes: hif:HIBPF_11410, kim:G3T16_04170, halk:CUU95_12670, hmo:HM1_1592, hiq:CGSHiGG_09335, hif:HIBPF_11370, lxy:O159_16300

Subsystem: Peptidoglycan biosynthesis